Arginine and proline metabolism in an organism or community that the file does not name
Subsystem of 12633 (SBRG/Pseudomonas_putida_GEMs), a genome-scale metabolic model of an organism or community that the file does not name. It holds 39 reactions and 60 genes.
The model file names no subsystems; reactions are grouped by the subsystem or pathway that their identifiers have in BiGG, VMH, KEGG or MetaCyc, so a group may be only a fragment of its pathway.

- 4-Aminobutanal + H2O + NAD+ => 4-Aminobutanoate + 2 H+ + NADH in the cytosol. Aminobutyraldehyde dehydrogenase (EC 1.2.1.19), encoded by PP_5278 or 12633_01107.
- 4-Aminobutanoate + 2-Oxoglutarate => L-Glutamate + Succinic semialdehyde in the cytosol. 4 aminobutyrate transaminase (EC 2.6.1.19), encoded by PP_0214 or 12633_03711.
- Acetyl-CoA + L-Glutamate => N-Acetyl-L-glutamate + CoA + H+ in the cytosol. N acetylglutamate synthase (EC 2.3.1.1), encoded by PP_5185 or 12633_05310.
- N-Acetyl-L-glutamate + ATP => N-Acetyl-L-glutamyl 5-phosphate + ADP in the cytosol. acetylglutamate kinase (EC 2.7.2.8), encoded by PP_5289.
- N-Acetyl-L-glutamate 5-semialdehyde + NADP+ + Phosphate <=> N-Acetyl-L-glutamyl 5-phosphate + H+ + NADPH in the cytosol. N acetyl g glutamyl phosphate reductase (EC 1.2.1.38), encoded by 12633_00467 or 12633_03161.
- N2-Acetyl-L-ornithine + 2-Oxoglutarate <=> N-Acetyl-L-glutamate 5-semialdehyde + L-Glutamate in the cytosol. acetylornithine transaminase (EC 2.6.1.11), encoded by PP_4481 or 31800_03906 or 12633_00407 or 12633_04023 or 12633_04722.
- ATP + L-Glutamate => ADP + L-Glutamate 5-phosphate in the cytosol. glutamate 5 kinase (EC 2.7.2.11), encoded by 12633_00753.
- L-Glutamate 5-phosphate + H+ + NADPH => L-Glutamate 5-semialdehyde + NADP+ + Phosphate in the cytosol. glutamate 5 semialdehyde dehydrogenase (EC 1.2.1.41), encoded by 12633_04930.
- L-Glutamate 5-semialdehyde => 1-Pyrroline-5-carboxylate + H2O + H+ in the cytosol. L glutamate 5 semialdehyde dehydratase spontaneous, encoded by PP_s0001.
- 1-Pyrroline-5-carboxylate + 2 H+ + NADPH => NADP+ + L-Proline in the cytosol. pyrroline 5 carboxylate reductase (EC 1.5.1.2), encoded by 12633_03055 or 12633_03474 or 12633_05215.
- NAD+ + L-Proline => 1-Pyrroline-5-carboxylate + 2 H+ + NADH in the cytosol. Proline oxidase  L proline  NAD (EC 1.5.1.2, 1.5.99.8), encoded by 12633_05065.
- 1-Pyrroline-5-carboxylate + 2 H2O + NAD+ => L-Glutamate + H+ + NADH in the cytosol. 1 pyrroline 5 carboxylate dehydrogenase (EC 1.5.1.12), encoded by putA.
- 2-keto-4-methylthiobutyrate + L-Glutamate => 2-Oxoglutarate + L-Methionine in the cytosol. 2 keto 4 methylthiobutyrate transamination (EC 2.6.1.5, 2.6.1.57), encoded by PP_3590 or PP_1972.
- 2-Oxoglutarate + N2-Succinyl-L-ornithine => L-Glutamate + N2-Succinyl-L-glutamate 5-semialdehyde in the cytosol. Succinylornithine transaminase (EC 2.6.1.81), encoded by PP_4481.
- H2O + NAD+ + N2-Succinyl-L-glutamate 5-semialdehyde => 2 H+ + NADH + N2-Succinyl-L-glutamate in the cytosol. Succinylglutamic semialdehyde dehydrogenase (EC 1.2.1.71), encoded by 12633_04020.
- H2O + N2-Succinyl-L-glutamate => L-Glutamate + Succinate in the cytosol. Succinylglutamate desuccinylase (EC 3.5.1.96), encoded by 12633_04017.
- FAD + L-Proline => 1-Pyrroline-5-carboxylate + FADH2 + H+ in the cytosol. Proline dehydrogenase (EC 1.5.99.8), encoded by putA.
- H2O + NAD+ + Succinic semialdehyde => 2 H+ + NADH + Succinate in the cytosol. succinate semialdehyde dehydrogenase NAD (EC 1.2.1.24), encoded by PP_3151.
- H2O + NADP+ + Succinic semialdehyde => 2 H+ + NADPH + Succinate in the cytosol. succinate semialdehyde dehydrogenase NADP (EC 1.2.1.16), encoded by PP_0213 or PP_3151 or 12633_03286 or 12633_05376.
- N2-Acetyl-L-ornithine + H2O => Acetate + Ornithine in the cytosol. acetylornithine deacetylase (EC 3.5.1.16), encoded by PP_1346 or 12633_03096 or 12633_05311.
- Carbamoyl phosphate + Ornithine => L-Citrulline + H+ + Phosphate in the cytosol. ornithine carbamoyltransferase irreversible (EC 2.1.3.3), encoded by PP_1079 and PP_1000.
- L-Aspartate + ATP + L-Citrulline => AMP + N(omega)-(L-Arginino)succinate + H+ + Diphosphate in the cytosol. argininosuccinate synthase (EC 6.3.4.5), encoded by PP_1088 or 12633_04339.
- N(omega)-(L-Arginino)succinate <=> L-Arginine + Fumarate in the cytosol. argininosuccinate lyase (EC 4.3.2.1), encoded by PP_0184 or 12633_00184.
- L-Arginine + H+ => Agmatine + CO2 in the cytosol. arginine decarboxylase (EC 4.1.1.19), encoded by 12633_03740 or 12633_00648.
- Agmatine + H2O => Putrescine + Urea in the cytosol. agmatinase (EC 3.5.3.11), encoded by 12633_01734.
- S-Adenosylmethioninamine + Putrescine => 5-Methylthioadenosine + H+ + Spermidine in the cytosol. Spermidine synthase (EC 2.5.1.16), encoded by 12633_00603 or 12633_01426 or 12633_02261.
- L-Arginine + Pyruvate <=> 2-Oxoarginine + L-Alanine in the cytosol. L Arginine pyruvate transaminase (EC 2.6.1.84), encoded by 12633_03253.
- 2-Oxoarginine + H+ => CO2 + 4-Guanidinobutanal in the cytosol. Oxoarginine decarboxylase (EC 4.1.1.75), encoded by PP_1394 or PP_3723.
- 4-Guanidinobutanal + H2O + NAD+ => 4 Guanidinobutanoate + 2 H+ + NADH in the cytosol. 4 Guanidinobutanoate (EC 1.2.1.54), encoded by PP_5278.
- 4 Guanidinobutanoate + H2O => 4-Aminobutanoate + Urea in the cytosol. 4 guanidinobutanoate amidinohydrolase (EC 3.5.3.7), encoded by PP_4523.
- L-Arginine + Succinyl-CoA => CoA + H+ + N2-Succinyl-L-arginine in the cytosol. Arginine succinyltransferase (EC 2.3.1.109), encoded by 12633_04022.
- 2 H2O + 2 H+ + N2-Succinyl-L-arginine => CO2 + 2 Ammonium + N2-Succinyl-L-ornithine in the cytosol. Succinylarginine dihydrolase (EC 2.6.1.69), encoded by PP_4477.
- L-Arginine + H2O => L-Citrulline + Ammonium in the cytosol. Arginine deiminase (EC 3.5.3.6), encoded by 12633_01023 or 12633_03262.
- L-Citrulline + H+ + Phosphate => Carbamoyl phosphate + Ornithine in the cytosol. ornithine carbamoyltransferase catabolic (EC 2.1.3.3), encoded by PP_1000.
- Ornithine => Ammonium + L-Proline in the cytosol. ornithine cyclodeaminase (EC 4.3.1.12), encoded by PP_3190.
- H+ + Ornithine => CO2 + Putrescine in the cytosol. Ornithine Decarboxylase (EC 4.1.1.17), encoded by 12633_00929.
- H2O + L-Prolinylglycine => Glycine + L-Proline in the cytosol. aminopeptidase pro gly (EC 3.4.11.2), encoded by PP_0980 or PP_2017.
- 2 ATP + L-Glutamine + H2O + Bicarbonate => 2 ADP + Carbamoyl phosphate + L-Glutamate + 2 H+ + Phosphate in the cytosol. carbamoyl phosphate synthase glutamine hydrolysing (EC 6.3.5.5), encoded by 12633_04759 or 12633_04758.
- 5-Methylthio-5-deoxy-D-ribose 1-phosphate <=> 5-Methylthio-5-deoxy-D-ribulose 1-phosphate in the cytosol. 5 methylthioribose 1 phosphate isomerase (EC 5.3.1.23), encoded by PP_1766.

Genes: PP_0214, 12633_03711, PP_5278, 12633_01107, PP_5289, PP_5185, 12633_05310, PP_1346, 12633_03096, 12633_05311, PP_4481, 31800_03906, 12633_00407, 12633_04023, 12633_04722, 12633_01734, 12633_00467, 12633_03161, PP_0980, PP_2017, 12633_03740, 12633_00648, PP_0184, 12633_00184, PP_1088, 12633_04339, 12633_03253, 12633_04022, 12633_04759, 12633_04758, PP_s0001, 12633_04930, 12633_00753, PP_4523, PP_1766, PP_1394, PP_3723, PP_1000, PP_1079, PP_3190, 12633_00929, 12633_03055, 12633_03474, 12633_05215, PP_4477, 12633_04017, 12633_04020, PP_3151, PP_0213, 12633_03286, 12633_05376, PP_3590, PP_1972, 12633_01023, 12633_03262, 12633_00603, 12633_01426, 12633_02261, 12633_05065, putA